0_base (AuReMe/MeneVal): Purine metabolism
Organism: an organism or community that the file does not name
26 reactions and 68 genes.
The model file names no subsystems; reactions are grouped by the subsystem or pathway that their identifiers have in BiGG, VMH, KEGG or MetaCyc, so a group may be only a fragment of its pathway.

1. Adenosine 3',5'-phosphate 5'-nucleotidohydrolase (3.1.4.17-RXN)
   H2O + a nucleoside cyclic 3',5'-monophosphate => H+ + a nucleoside 5'-monophosphate  (cytosol)
   Genes: (c3778) or (c3825) or (c3806)

2. P1,P4-Bis(5'-nucleosyl)-tetraphosphate nucleotidohydrolase (3.6.1.17-RXN)
   H2O + P1,P4-bis(5'-guanosyl) tetraphosphate => GTP + GMP + 2 H+  (cytosol)
   Genes: c1376

3. GMP reductase (GMP-REDUCT-RXN)
   NADPH + 2 H+ + GMP => IMP + ammonium + NADP+  (cytosol)
   Genes: c0124

4. Bis(5'-nucleosyl)-tetraphosphatase, symmetrical (3.6.1.41-RXN)
   H2O + P1,P4-bis(5'-adenosyl) tetraphosphate => 2 H+ + 2 ADP  (cytosol)
   Genes: (c0061) or (c5045)

5. Adenosine 5'-monophosphate phosphohydrolase (5-NUCLEOTID-RXN)
   H2O + a ribonucleoside 5'-monophosphate => phosphate + a ribonucleoside  (cytosol)
   Genes: (c2832) or (c5454) or (c4898) or (c4895) or (c0600)

6. Adenylate cyclase (ADENYLATECYC-RXN)
   ATP => cyclic-AMP + diphosphate  (cytosol)
   Genes: (c4725) or (c3291) or (c3570) or (c3050) or (c3802)

7. Adenosine 3',5'-phosphate 5'-nucleotidohydrolase (RXN0-5038)
   cyclic-AMP + H2O => AMP + H+  (cytosol)
   Genes: c3778

8. ATP phosphohydrolase (protein-secreting) (ATPASE-RXN)
   ATP + H2O => ADP + phosphate + H+  (cytosol)
   Genes: c3540

9. Carbamate kinase (CARBAMATE-KINASE-RXN)
   ammonium + ATP + hydrogencarbonate <=> ADP + carbamoyl phosphate + H2O + H+  (cytosol)
   Genes: (c0635) or (c3452) or (c0444) or (c5349) or (c4764)

10. Deoxyguanosinetriphosphate triphosphohydrolase (DGTPTRIPHYDRO-RXN)
   dGTP + H2O => triphosphate + 2'-deoxyguanosine + H+  (cytosol)
   Genes: c0196

11. GDP phosphohydrolase (GUANOSINE-DIPHOSPHATASE-RXN)
   H2O + GDP => GMP + H+ + phosphate  (cytosol)
   Genes: c1513

12. ATP phosphohydrolase (protein-secreting) (NUCLEOSIDE-TRIPHOSPHATASE-RXN)
   a nucleoside triphosphate + H2O => phosphate + a nucleoside diphosphate + H+  (cytosol)
   Genes: (c2986) or (c3540)

13. ANase (PURINE-NUCLEOSIDASE-RXN)
   a purine ribonucleoside + H2O => a purine base + D-ribofuranose  (cytosol)
   Genes: c2696

14. ATP-dependent RNA helicase srmB (RXN-11109)
   ATP + wound RNA + H2O => ADP + an unwound RNA + H+ + phosphate  (cytosol)
   Genes: (c1840) or (c3100) or (c0181) or (c0880) or (c4700) or (c1817) or (c0070) or (c3916)

15. ATP-dependent DNA helicase recG (RXN-11135)
   a supercoiled duplex DNA + ATP + H2O => phosphate + ADP + H+ + 2 a single stranded DNA  (cytosol)
   Genes: (c4698) or (c1099) or (c4223 and c4744) or (c4477) or (c4734) or (c0883) or (c5026)

16. Putative conserved protein (RXN-14064)
   guanosine 2',3'-cyclic monophosphate + H2O => H+ + guanosine 3'-monophosphate  (cytosol)
   Genes: (c4896) or (c5312)

17. Putative conserved protein (RXN-14113)
   H2O + adenosine 2',3'-cyclic monophosphate => H+ + adenosine 3'-monophosphate  (cytosol)
   Genes: (c4896) or (c5312)

18. 5-amino-4-imidazolecarboxamide phosphoribosyltransferase (RXN-14270)
   5-phospho-α-D-ribose 1-diphosphate + 5-amino-4-imidazolecarboxyamide => diphosphate + 5-amino-1-(5-phospho-D-ribosyl)imidazole-4-carboxamide  (cytosol)
   Genes: c0588

19. ATP phosphohydrolase (protein-secreting) (RXN0-1061)
   ATP + an unfolded protein + H2O => ADP + a protein + phosphate + H+  (cytosol)
   Genes: (c4172) or (c5227) or (c5226) or (c2597) or (c4674)

20. ADP-ribose pyrophosphatase (RXN0-1441)
   ADP-D-ribose + H2O => D-ribofuranose 5-phosphate + AMP + 2 H+  (cytosol)
   Genes: (c3780) or (c2994) or (c4167)

21. 2'-Deoxyinosine-5'-triphosphate pyrophosphohydrolase (RXN0-1602)
   H2O + dITP => dIMP + H+ + diphosphate  (cytosol)
   Genes: c3540

22. XTP pyrophosphohydrolase (RXN0-1603)
   XTP + H2O => XMP + diphosphate + H+  (cytosol)
   Genes: c3540

23. GMP synthase (glutamine-hydrolyzing) (GMP-SYN-NH3-RXN)
   ammonium + ATP + XMP => AMP + diphosphate + GMP + 2 H+  (cytosol)
   Genes: c3026

24. Hydrogenase isoenzymes nickel incorporation protein hypB (RXN0-5462)
   H2O + GTP => GDP + phosphate + H+  (cytosol)
   Genes: (c1121) or (c0113) or (c4111) or (c4935) or (c3287) or (c3093) or (c4820) or (c4112) or (c4411) or (c3540) or (c3654 and c1272) or (c5248)

25. Inosine 5'-triphosphate pyrophosphohydrolase (RXN0-6382)
   H2O + ITP => diphosphate + IMP + H+  (cytosol)
   Genes: c3540

26. Poly(A) polymerase (POLYNUCLEOTIDE-ADENYLYLTRANSFERASE-RXN)
   ATP + a ribonucleic acid => diphosphate + a ribonucleic acid  (cytosol)
   Genes: c0176